Porphyrin and chlorophyll metabolism in Parabacteroides goldsteinii
Subsystem of 328812.0 (lanl/friendlyNets), a genome-scale metabolic model of Parabacteroides goldsteinii. It holds 35 reactions and 20 genes.
The model file names no subsystems; reactions are grouped by the subsystem or pathway that their identifiers have in BiGG, VMH, KEGG or MetaCyc, so a group may be only a fragment of its pathway.

- Cob(I)yrinate diamide + ATP + H+ -> Triphosphate + Adenosyl cobyrinate diamide in the cytosol. ATP:cob(I)yrinic acid-a,c-diamide Cobeta-adenosyltransferase (EC 2.5.1.17), encoded by UBD74114.1 or UBD76890.1.
- 4 H2O + 4 ATP + 4 L-Glutamine + Adenosyl cobyrinate diamide -> 4 ADP + 4 Phosphate + 4 L-Glutamate + 4 H+ + Adenosylcobyric acid in the cytosol. adenosylcobyric acid synthase (glutamine-hydrolysing) (EC 6.3.5.10), encoded by UBD76958.1.
- tRNA-Glu + ATP + L-Glutamate -> L-Glutamyl-tRNA-Glu + PPi + AMP + H+ in the cytosol. L-Glutamate:tRNA(Glu) ligase (AMP-forming) (EC 6.1.1.17, 6.1.1.24), encoded by UBD74899.1.
- (R)-1-Aminopropan-2-yl phosphate + Adenosylcobyric acid + ATP -> Adenosyl cobinamide phosphate + ADP + Phosphate + H+ in the cytosol. adenosylcobyric acid:(R)-1-aminopropan-2-yl phosphate ligase (EC 6.3.1.10), encoded by UBD74871.1.
- GTP + Adenosyl cobinamide phosphate -> Adenosylcobinamide-GDP + PPi + H+ in the cytosol. Adenosyl cobinamide phosphate guanyltransferase (EC 2.7.7.62), encoded by UBD74869.1.
- alpha-Ribazole + Adenosylcobinamide-GDP <-> Calomide + H+ + GMP in the cytosol. Adenosylcobalamin 5'-phosphate synthase (EC 2.7.8.26), encoded by UBD74867.1.
- 1-Aminopropan-2-ol + ATP + Adenosylcobyric acid -> ADP + Phosphate + H+ + Adenosyl cobinamide in the cytosol. adenosylcobyric acid:(R)-1-aminopropan-2-ol ligase (ADP-forming) (EC 6.3.1.10), encoded by UBD74871.1.
- Adenosyl cobinamide + ATP -> ADP + H+ + Adenosyl cobinamide phosphate in the cytosol. Adenosyl cobinamide kinase (EC 2.7.1.156), encoded by UBD74869.1.
- GTP + Adenosyl cobinamide -> GDP + H+ + Adenosyl cobinamide phosphate in the cytosol. rxn04413 (EC 2.7.1.156), encoded by UBD74869.1.
- CoproporphyrinogenIII + 2 S-Adenosyl-L-methionine -> ProtoporphyrinogenIX + 2 5'-Deoxyadenosine + 2 CO2 + 2 L-Methionine in the cytosol. coproporphyrinogen-III:S-adenosyl-L-methionine oxidoreductase(decarboxylating) (EC 1.3.98.3, 1.3.99.22), encoded by UBD72671.1.
- 3 O2 + 2 ProtoporphyrinogenIX -> 2 Protoporphyrin + 6 H2O in the cytosol. Protoporphyrinogen-IX:oxygen oxidoreductase (EC 1.3.3.4), encoded by UBD72670.1.
- 3 O2 + ProtoporphyrinogenIX <-> 3 H2O2 + Protoporphyrin in the cytosol. protoporphyrinogen oxidase (EC 1.3.3.4), encoded by UBD72670.1.
- Cobinamide + ATP + H+ -> Triphosphate + Adenosyl cobinamide in the cytosol. ATP:cobinamide Cobeta-adenosyltransferase (EC 2.5.1.17), encoded by UBD74114.1 or UBD76890.1.
- ATP + Cbl -> Calomide + Triphosphate in the cytosol. ATP:cob(I)alamin Co-beta-adenosyltransferase (EC 2.5.1.17), encoded by UBD74114.1 or UBD76890.1.
- O2 + 4 H+ + 4 Fe2+ -> 4 fe3 + 2 H2O in the cytosol. Fe(II):oxygen oxidoreductase (EC 1.16.3.1), encoded by UBD76188.1.
- Dimethylbenzimidazole + Nicotinate ribonucleotide <-> H+ + Niacin + alpha-Ribazole 5'-phosphate in the cytosol. Nicotinate-nucleotide:dimethylbenzimidazole phospho-D-ribosyltransferase (EC 2.4.2.21), encoded by UBD74868.1.
- alpha-Ribazole 5'-phosphate + H2O -> alpha-Ribazole + Phosphate in the cytosol. alpha-ribazole 5-phosphate phosphatase (EC 3.1.3.73), encoded by UBD74866.1.
- Cobalt-precorrin 3 + S-Adenosyl-L-methionine <-> S-Adenosyl-homocysteine + Cobalt-precorrin 4 in the cytosol. precorrin-3B C17-methyltransferase (EC 2.1.1.131), encoded by UBD76078.1.
- S-Adenosyl-L-methionine + Cobalt-precorrin 4 <-> S-Adenosyl-homocysteine + Cobalt-precorrin 5 + H+ in the cytosol. cobalt-precorrin-4 methyltransferase (EC 2.1.1.133), encoded by UBD76076.1.
- S-Adenosyl-L-methionine + Cobalt-precorrin 5B <-> Cobalt-precorrin 6 + S-Adenosyl-homocysteine + H+ in the cytosol. S-adenosyl-L-methionine:cobalt-precorrin-5B (C1)-methyltransferase (EC 2.1.1.195), encoded by UBD76075.1.
- Cobalt-precorrin 6B + S-Adenosyl-L-methionine <-> S-Adenosyl-homocysteine + H+ + Cobalt-precorrin 7 in the cytosol. rxn07588 (EC 2.1.1.-, 2.1.1.132), encoded by UBD76077.1.
- S-Adenosyl-L-methionine + Cobalt-precorrin 7 <-> S-Adenosyl-homocysteine + H+ + Cobalt-precorrin 8 in the cytosol. S-adenosyl-L-methionine:cobalt-precorrin-7 C5-methyltransferase (EC 2.1.1.289), encoded by UBD76077.1.
- S-Adenosyl-L-methionine + Cobalt-precorrin 2 <-> Cobalt-factor III + S-Adenosyl-homocysteine + H+ in the cytosol. S-adenosyl-L-methionine:cobalt-factor-II C20-methyltransferase (EC 2.1.1.151), encoded by UBD76071.1.
- Cobalt-precorrin 8 + 2 H+ <-> Cobyrinate in the cytosol. precorrin-8X methylmutase (EC 5.4.1.2, 5.4.99.60), encoded by UBD76078.1.
- 2 H2O + 2 ATP + 2 L-Glutamine + Cobyrinate -> Cob(II)yrinate diamide + 2 ADP + 2 Phosphate + 2 L-Glutamate + 2 H+ in the cytosol. cobyrinate:L-glutamine amido-ligase (ADP-forming) (EC 6.3.5.11), encoded by UBD76894.1.
- Cobalt-precorrin 7 + S-Adenosyl-L-methionine -> CO2 + S-Adenosyl-homocysteine + Cobalt-precorrin 8 in the cytosol. S-adenosyl-L-methionine:precorrin-7 C15-methyltransferase (C-12-decarboxylating) (EC 2.1.1.196), encoded by UBD76077.1.
- NADPH + H+ + Cobalt-precorrin 6 <-> NADP + Cobalt-precorrin 6B in the cytosol. precorrin-6A reductase (EC 1.3.1.54), encoded by UBD76075.1.
- H2O + Cobalt-precorrin 5 <-> Cobalt-precorrin 5B + Acetaldehyde in the cytosol. cobalt-precorrin 5A acylhydrolase (EC 3.7.1.12), encoded by UBD76076.1.
- 2 5-Aminolevulinate -> 2 H2O + H+ + Porphobilinogen in the cytosol. 5-aminolevulinate hydro-lyase (adding 5-aminolevulinate and cyclizing; porphobilinogen-forming) (EC 4.2.1.24), no gene assigned.
- 4 Porphobilinogen + H2O -> 4 NH3 + Hydroxymethylbilane in the cytosol. porphobilinogen:(4-[2-carboxyethyl]-3-[carboxymethyl]pyrrol-2-yl)methyltransferase (hydrolysing) (EC 2.5.1.61, 4.3.1.8), no gene assigned.
- Hydroxymethylbilane <-> UroporphyrinogenIII + H2O in the cytosol. Hydroxymethylbilane hydro-lyase(cyclizing) (EC 4.2.1.75), encoded by UBD77814.1.
- 2 S-Adenosyl-L-methionine + UroporphyrinogenIII -> 2 S-Adenosyl-homocysteine + H+ + Precorrin 2 in the cytosol. S-Adenosyl-L-methionine:uroporphyrin-III C-methyltransferase (EC 2.1.1.107), no gene assigned.
- Precorrin 2 + NAD -> NADH + 2 H+ + Sirohydrochlorin in the cytosol. S-Adenosyl-L-methionine:uroporphyrin-III C-methyltransferase (EC 1.3.1.76), no gene assigned.
- Co2+ + Sirohydrochlorin <-> Cobalt-precorrin 2 + 2 H+ in the cytosol. sirohydrochlorin cobalt-lyase (EC 4.99.1.3), encoded by UBD76080.1.
- Sirohydrochlorin + Fe2+ -> 2 H+ + Siroheme in the cytosol. S-Adenosyl-L-methionine:uroporphyrin-III C-methyltransferase (EC 4.99.1.4), no gene assigned.